A KEGG organism pathway
Organism: Peptostreptococcus anaerobius (Prokaryotes > Bacteria > Clostridia > Peptostreptococcus)
Projected from a reference pathway through KEGG orthologs, so not all of it need apply to this organism.
Only part of this genome's gene assignments is listed here. (part 2 of 2)

## Further reactions
* 4-(Cytidine 5'-diphospho)-2-C-methyl-D-erythritol <=> 2-Phospho-4-(cytidine 5'-diphospho)-2-C-methyl-D-erythritol. 4-(Cytidine 5'-diphospho)-2-C-methyl-D-erythritol + ATP <=> 2-Phospho-4-(cytidine 5'-diphospho)-2-C-methyl-D-erythritol + ADP (R05634, EC 2.7.1.148). Catalysed by 4-diphosphocytidyl-2-C-methyl-D-erythritol kinase: ispE (M1L67_09065).
* 2-C-Methyl-D-erythritol 2,4-cyclodiphosphate <=> 1-Hydroxy-2-methyl-2-butenyl 4-diphosphate. 2-C-Methyl-D-erythritol 2,4-cyclodiphosphate + 2 Reduced ferredoxin <=> 1-Hydroxy-2-methyl-2-butenyl 4-diphosphate + H2O + 2 Oxidized ferredoxin (R08689, EC 1.17.7.1). Catalysed by (E)-4-hydroxy-3-methylbut-2-enyl-diphosphate synthase: ispG (M1L67_04180).
* 2-C-Methyl-D-erythritol 2,4-cyclodiphosphate <=> 1-Hydroxy-2-methyl-2-butenyl 4-diphosphate. 1-Hydroxy-2-methyl-2-butenyl 4-diphosphate + H2O + Oxidized flavodoxin <=> 2-C-Methyl-D-erythritol 2,4-cyclodiphosphate + Reduced flavodoxin (R10859, EC 1.17.7.3). Catalysed by (E)-4-hydroxy-3-methylbut-2-enyl-diphosphate synthase: ispG.
* Pantetheine 4'-phosphate <=> Dephospho-CoA. ATP + Pantetheine 4'-phosphate <=> Diphosphate + Dephospho-CoA (R03035, EC 2.7.7.3). Catalysed by pantetheine-phosphate adenylyltransferase: coaD (M1L67_03070).
* Phosphoenolpyruvate + D-Erythrose 4-phosphate <=> 2-Dehydro-3-deoxy-D-arabino-heptonate 7-phosphate. Phosphoenolpyruvate + D-Erythrose 4-phosphate + H2O <=> 2-Dehydro-3-deoxy-D-arabino-heptonate 7-phosphate + Orthophosphate (R01826, EC 2.5.1.54). Catalysed by 3-deoxy-7-phosphoheptulonate synthase: aroF (M1L67_09135).
* 2-Dehydro-3-deoxy-D-arabino-heptonate 7-phosphate <=> 3-Dehydroquinate. 2-Dehydro-3-deoxy-D-arabino-heptonate 7-phosphate <=> 3-Dehydroquinate + Orthophosphate (R03083, EC 4.2.3.4). Catalysed by 3-dehydroquinate synthase: aroB (M1L67_00920).
* 5-O-(1-Carboxyvinyl)-3-phosphoshikimate <=> Chorismate. 5-O-(1-Carboxyvinyl)-3-phosphoshikimate <=> Chorismate + Orthophosphate (R01714, EC 4.2.3.5). Catalysed by chorismate synthase: aroC (M1L67_00930).
* Adenosine <=> Inosine. Adenosine + H2O <=> Inosine + Ammonia (R01560, EC 3.5.4.4). Catalysed by adenosine deaminase: add (M1L67_04685).
* 2-trans,6-trans-Farnesal <=> Farnesoic acid. 2-trans,6-trans-Farnesal + NAD+ + H2O <=> Farnesoic acid + NADH + H+ (R08146, EC 1.2.1.3). Catalysed by aldehyde dehydrogenase (NAD+): M1L67_06895.
* Uracil <=> 5,6-Dihydrouracil. 5,6-Dihydrouracil + NAD+ <=> Uracil + NADH + H+ (R00977, EC 1.3.1.1). Catalysed by dihydropyrimidine dehydrogenase (NAD+) subunit PreA: preA (M1L67_01155).
* Thymine <=> (R)-5,6-Dihydrothymine. (R)-5,6-Dihydrothymine + NAD+ <=> Thymine + NADH + H+ (R11026, EC 1.3.1.1). Catalysed by dihydropyrimidine dehydrogenase (NAD+) subunit PreA: preA.
* Dethiobiotin <=> Biotin. Dethiobiotin + Sulfur donor + 2 S-Adenosyl-L-methionine + 2 e- + 2 H+ <=> Biotin + 2 L-Methionine + 2 5'-Deoxyadenosine (R01078, EC 2.8.1.6). Catalysed by biotin synthase: bioB (M1L67_01305), hydE (M1L67_07840).
* L-Threonine <=> 2-Oxobutanoate. L-Threonine <=> 2-Oxobutanoate + Ammonia (R00996, EC 4.3.1.19). Catalysed by threonine dehydratase: ilvA (M1L67_02840).
* O-Phospho-L-homoserine <=> L-Threonine. O-Phospho-L-homoserine + H2O <=> L-Threonine + Orthophosphate (R01466, EC 4.2.3.1). Catalysed by threonine synthase: thrC (M1L67_08800).
* Dimethylamine <=> 2-(Methylthio)ethanesulfonate. Dimethylamine + Coenzyme M <=> 2-(Methylthio)ethanesulfonate + Methylamine (R09999, EC 2.1.1.247, 2.1.1.249). Catalysed by dimethylamine corrinoid protein: M1L67_04860.
* (8S)-3',8-Cyclo-7,8-dihydroguanosine 5'-triphosphate <=> Precursor Z. (8S)-3',8-Cyclo-7,8-dihydroguanosine 5'-triphosphate + H2O <=> Precursor Z + Diphosphate (R11372, EC 4.6.1.17). Catalysed by cyclic pyranopterin monophosphate synthase: moaC (M1L67_06485).
* L-Serine <=> Pyruvate. L-Serine <=> Pyruvate + Ammonia (R00220, EC 4.3.1.19). Catalysed by threonine dehydratase: ilvA.
* N6-(1,2-Dicarboxyethyl)-AMP <=> AMP. N6-(1,2-Dicarboxyethyl)-AMP <=> Fumarate + AMP (R01083, EC 4.3.2.2). Catalysed by adenylosuccinate lyase: purB.
* Xanthosine 5'-phosphate <=> GMP. ATP + Xanthosine 5'-phosphate + Ammonia <=> AMP + Diphosphate + GMP (R01230, EC 6.3.5.2). Catalysed by GMP synthase (glutamine-hydrolysing): guaA (M1L67_01525).
* Xanthosine 5'-phosphate <=> GMP. ATP + Xanthosine 5'-phosphate + L-Glutamine + H2O <=> AMP + Diphosphate + GMP + L-Glutamate (R01231, EC 6.3.5.2). Catalysed by GMP synthase (glutamine-hydrolysing): guaA.
* UMP <=> UDP. ATP + UMP <=> ADP + UDP (R00158, EC 2.7.4.22). Catalysed by uridylate kinase: pyrH (M1L67_04155).
* N4-Acetylaminobutanal <=> 4-Acetamidobutanoate. N4-Acetylaminobutanal + NAD+ + H2O <=> 4-Acetamidobutanoate + NADH + H+ (R05050, EC 1.2.1.3). Catalysed by aldehyde dehydrogenase (NAD+): M1L67_06895.
* (S)-1-Pyrroline-5-carboxylate <=> L-Proline. L-Proline + NADP+ <=> (S)-1-Pyrroline-5-carboxylate + NADPH + H+ (R01251, EC 1.5.1.2). Catalysed by pyrroline-5-carboxylate reductase: proC (M1L67_01120).
* Sulfite <=> Hydrogen sulfide. Hydrogen sulfide + 3 NADP+ + 3 H2O <=> Sulfite + 3 NADPH + 3 H+ (R00858, EC 1.8.1.2). Catalysed by anaerobic sulfite reductase subunit C: asrC (M1L67_08240); anaerobic sulfite reductase subunit A: asrA (M1L67_08250); anaerobic sulfite reductase subunit B: asrB (M1L67_08245).
* UDP-alpha-D-galactose <=> UDP-glucose. UDP-glucose <=> UDP-alpha-D-galactose (R00291, EC 5.1.3.2). Catalysed by UDP-glucose 4-epimerase: galE (M1L67_05470).
* 2,5-Dioxopentanoate <=> 2-Oxoglutarate. 2,5-Dioxopentanoate + NADP+ + H2O <=> 2-Oxoglutarate + NADPH + H+ (R00264, EC 1.2.1.3). Catalysed by aldehyde dehydrogenase (NAD+): M1L67_06895.
* (S)-1-Pyrroline-5-carboxylate <=> L-Proline. L-Proline + NAD+ <=> (S)-1-Pyrroline-5-carboxylate + NADH + H+ (R01248, EC 1.5.1.2). Catalysed by pyrroline-5-carboxylate reductase: proC.
* UDP-N-acetyl-alpha-D-glucosamine <=> UDP-N-acetyl-D-mannosamine (R00420, EC 5.1.3.14). Catalysed by UDP-N-acetylglucosamine 2-epimerase (non-hydrolysing): wecB (M1L67_08600).
* D-Ribose 5-phosphate + D-Glyceraldehyde 3-phosphate + L-Glutamine <=> Pyridoxal phosphate. D-Ribose 5-phosphate + D-Glyceraldehyde 3-phosphate + L-Glutamine <=> Pyridoxal phosphate + L-Glutamate + 3 H2O + Orthophosphate (R10089, EC 4.3.3.6). Catalysed by pyridoxal 5'-phosphate synthase pdxS subunit: pdxS (M1L67_00445).
* Malonyl-[acyl-carrier protein] + Hexadecanoyl-[acp] <=> 3-Oxostearoyl-[acp]. Hexadecanoyl-[acp] + Malonyl-[acyl-carrier protein] <=> 3-Oxostearoyl-[acp] + Acyl-carrier protein + CO2 (R07762, EC 2.3.1.179). Catalysed by 3-oxoacyl-[acyl-carrier-protein] synthase II: fabF.
* CoA <=> Acyl-carrier protein. CoA + Apo-[acyl-carrier protein] <=> Adenosine 3',5'-bisphosphate + Acyl-carrier protein (R01625, EC 2.7.8.7). Catalysed by holo-[acyl-carrier protein] synthase: acpS (M1L67_08385).
* Propanoyl-CoA <=> Propanoyl phosphate. Propanoyl-CoA + Orthophosphate <=> Propanoyl phosphate + CoA (R00921, EC 2.3.1.8). Catalysed by phosphate acetyltransferase: pta.
* L-Glutamate <=> L-Glutamine. L-Glutamine + H2O <=> L-Glutamate + Ammonia (R00256, EC 6.3.5.5). Catalysed by carbamoyl-phosphate synthase large subunit: carB; carbamoyl-phosphate synthase small subunit: carA.
* L-Glutamate <=> D-Glutamate (R00260, EC 5.1.1.3). Catalysed by glutamate racemase: murI (M1L67_09055).
* 2-Oxoglutarate <=> L-Glutamate. 2 L-Glutamate + NADP+ <=> L-Glutamine + 2-Oxoglutarate + NADPH + H+ (R00114, EC 1.4.1.13). Catalysed by glutamate synthase (NADPH) small chain: gltA.
* 2-Oxoglutarate <=> L-Glutamate. L-Glutamate + NAD+ + H2O <=> 2-Oxoglutarate + Ammonia + NADH + H+ (R00243, EC 1.4.1.2). Catalysed by glutamate dehydrogenase: gluD (M1L67_01365).
* Ammonia <=> Hydroxylamine. Ammonia + NAD+ + H2O <=> Hydroxylamine + NADH + H+ (R00143, EC 1.7.99.1). Catalysed by hydroxylamine reductase: hcp (M1L67_02215).
* Acetaldehyde <=> Acetate. Acetaldehyde + NAD+ + H2O <=> Acetate + NADH + H+ (R00710, EC 1.2.1.3). Catalysed by aldehyde dehydrogenase (NAD+): M1L67_06895.
* Pyruvate <=> Acetyl-CoA. Acetyl-CoA + Formate <=> CoA + Pyruvate (R00212, EC 2.3.1.54). Catalysed by formate C-acetyltransferase: pflB (M1L67_02705).
* D-Alanine <=> O-D-Alanyl-poly(ribitol phosphate). ATP + D-Alanine + Poly(ribitol phosphate) <=> AMP + Diphosphate + O-D-Alanyl-poly(ribitol phosphate) (R02718, EC 6.1.1.13). Catalysed by D-alanine--poly(phosphoribitol) ligase subunit 1: dltA (M1L67_02670); D-alanine--poly(phosphoribitol) ligase subunit 2: dltC (M1L67_02680).
* Phosphoenolpyruvate <=> Pyruvate. Nucleoside triphosphate + Pyruvate <=> NDP + Phosphoenolpyruvate (R02320, EC 2.7.1.40). Catalysed by pyruvate kinase: pyk.
* (S)-Methylmalonate semialdehyde <=> Methylmalonate. (S)-Methylmalonate semialdehyde + NAD+ + H2O <=> Methylmalonate + NADH + H+ (R03869, EC 1.2.1.3). Catalysed by aldehyde dehydrogenase (NAD+): M1L67_06895.
* GDP <=> GTP. GTP + Pyruvate <=> GDP + Phosphoenolpyruvate (R00430, EC 2.7.1.40). Catalysed by pyruvate kinase: pyk.
* Guanine <=> GMP. GMP + Diphosphate <=> Guanine + 5-Phospho-alpha-D-ribose 1-diphosphate (R01229, EC 2.4.2.8). Catalysed by hypoxanthine phosphoribosyltransferase: hpt (M1L67_02390), hpt (M1L67_05450).
* Xanthine <=> Xanthosine 5'-phosphate. Xanthosine 5'-phosphate + Diphosphate <=> Xanthine + 5-Phospho-alpha-D-ribose 1-diphosphate (R02142, EC 2.4.2.8). Catalysed by hypoxanthine phosphoribosyltransferase: hpt.
* GTP <=> dGTP. GTP + Formate <=> dGTP + CO2 + H2O (R11633, EC 1.1.98.6). Catalysed by ribonucleoside-triphosphate reductase (formate): nrdD (M1L67_04550).
* Tetrahydrofolate <=> 10-Formyltetrahydrofolate. L-Methionyl-tRNA + 10-Formyltetrahydrofolate <=> Tetrahydrofolate + N-Formylmethionyl-tRNA (R03940, EC 2.1.2.9). Catalysed by methionyl-tRNA formyltransferase: fmt (M1L67_02985).
* Tetrahydrofolate <=> 5,10-Methenyltetrahydrofolate. 5'-Phosphoribosylglycinamide + 5,10-Methenyltetrahydrofolate + H2O <=> 5'-Phosphoribosyl-N-formylglycinamide + Tetrahydrofolate (R04326, EC 2.1.2.2). Catalysed by phosphoribosylglycinamide formyltransferase 1: purN.
* AMP <=> Adenine. AMP + Diphosphate <=> Adenine + 5-Phospho-alpha-D-ribose 1-diphosphate (R00190, EC 2.4.2.7). Catalysed by adenine phosphoribosyltransferase: M1L67_05570.
* dATP <=> dADP. dATP + Pyruvate <=> dADP + Phosphoenolpyruvate (R01138, EC 2.7.1.40). Catalysed by pyruvate kinase: pyk.
* Deoxyadenosine <=> Deoxyinosine. Deoxyadenosine + H2O <=> Deoxyinosine + Ammonia (R02556, EC 3.5.4.4). Catalysed by adenosine deaminase: add.
* ATP <=> dATP. ATP + Formate <=> dATP + CO2 + H2O (R11634, EC 1.1.98.6). Catalysed by ribonucleoside-triphosphate reductase (formate): nrdD.
* Sulfite <=> Hydrogen sulfide. Sulfite + 3 NADH + 3 H+ <=> Hydrogen sulfide + 3 NAD+ + 3 H2O (R10146). Catalysed by anaerobic sulfite reductase subunit C: asrC; anaerobic sulfite reductase subunit A: asrA; anaerobic sulfite reductase subunit B: asrB.
* 1-(5'-Phosphoribosyl)-5-amino-4-imidazolecarboxamide <=> 5-Amino-4-imidazolecarboxyamide. 1-(5'-Phosphoribosyl)-5-amino-4-imidazolecarboxamide + Diphosphate <=> 5-Amino-4-imidazolecarboxyamide + 5-Phospho-alpha-D-ribose 1-diphosphate (R04378, EC 2.4.2.7). Catalysed by adenine phosphoribosyltransferase: M1L67_05570.
* IMP <=> Hypoxanthine. IMP + Diphosphate <=> Hypoxanthine + 5-Phospho-alpha-D-ribose 1-diphosphate (R01132, EC 2.4.2.8). Catalysed by hypoxanthine phosphoribosyltransferase: hpt.
* Dimethylallyl diphosphate <=> tRNA containing 6-isopentenyladenosine. Dimethylallyl diphosphate + tRNA adenine <=> Diphosphate + tRNA containing 6-isopentenyladenosine (R01122, EC 2.5.1.75). Catalysed by tRNA dimethylallyltransferase: miaA (M1L67_04565).
* 2-Oxobutanoate <=> Propanoyl-CoA. 2-Oxobutanoate + CoA <=> Propanoyl-CoA + Formate (R06987, EC 2.3.1.54). Catalysed by formate C-acetyltransferase: pflB.
* D-Fructose 1-phosphate <=> Glycerone phosphate. D-Fructose 1-phosphate <=> Glycerone phosphate + D-Glyceraldehyde (R02568, EC 4.1.2.13). Catalysed by fructose-bisphosphate aldolase, class II: fba.
* D-Fructose 1-phosphate <=> D-Fructose 1,6-bisphosphate. ATP + D-Fructose 1-phosphate <=> ADP + D-Fructose 1,6-bisphosphate (R13203, EC 2.7.1.56). Catalysed by 1-phosphofructokinase: pfkB (M1L67_06725).
* CDP <=> CMP. ATP + CMP <=> ADP + CDP (R00512, EC 2.7.4.25). Catalysed by CMP/dCMP kinase: cmk (M1L67_04320).
* dCTP <=> dUTP. dCTP + H2O <=> dUTP + Ammonia (R02325, EC 3.5.4.13). Catalysed by dCTP deaminase: dcd (M1L67_08165).
* dUTP <=> UTP. UTP + Formate <=> dUTP + CO2 + H2O (R11635, EC 1.1.98.6). Catalysed by ribonucleoside-triphosphate reductase (formate): nrdD.
* CTP <=> dCTP. CTP + Formate <=> dCTP + CO2 + H2O (R11636, EC 1.1.98.6). Catalysed by ribonucleoside-triphosphate reductase (formate): nrdD.
* 5-Aminopentanoate <=> D-Proline (R02825, EC 1.21.4.1). Catalysed by D-proline reductase (dithiol) PrdB: prdB (M1L67_06030).
* Hydroxyproline <=> L-1-Pyrroline-3-hydroxy-5-carboxylate. Hydroxyproline + NAD+ <=> L-1-Pyrroline-3-hydroxy-5-carboxylate + NADH + H+ (R03291, EC 1.5.1.2). Catalysed by pyrroline-5-carboxylate reductase: proC.
* Hydroxyproline <=> L-1-Pyrroline-3-hydroxy-5-carboxylate. Hydroxyproline + NADP+ <=> L-1-Pyrroline-3-hydroxy-5-carboxylate + NADPH + H+ (R03293, EC 1.5.1.2). Catalysed by pyrroline-5-carboxylate reductase: proC.
* UMP <=> Uracil. UMP + Diphosphate <=> Uracil + 5-Phospho-alpha-D-ribose 1-diphosphate (R00966, EC 2.4.2.9). Catalysed by uracil phosphoribosyltransferase: upp (M1L67_01520); pyrimidine operon attenuation protein / uracil phosphoribosyltransferase: pyrR (M1L67_02940).
* UDP-N-acetylmuramoyl-L-alanyl-D-glutamyl-6-carboxy-L-lysyl-D-alanyl-D-alanine <=> Undecaprenyl-diphospho-N-acetylmuramoyl-L-alanyl-D-glutamyl-meso-2,6-diaminopimeloyl-D-alanyl-D-alanine. UDP-N-acetylmuramoyl-L-alanyl-D-glutamyl-6-carboxy-L-lysyl-D-alanyl-D-alanine + di-trans,poly-cis-Undecaprenyl phosphate <=> UMP + Undecaprenyl-diphospho-N-acetylmuramoyl-L-alanyl-D-glutamyl-meso-2,6-diaminopimeloyl-D-alanyl-D-alanine (R05630, EC 2.7.8.13). Catalysed by phospho-N-acetylmuramoyl-pentapeptide-transferase: mraY (M1L67_05360).
* Undecaprenyl-diphospho-N-acetylmuramoyl-L-alanyl-D-glutamyl-meso-2,6-diaminopimeloyl-D-alanyl-D-alanine <=> Undecaprenyl-diphospho-N-acetylmuramoyl-(N-acetylglucosamine)-L-alanyl-D-glutamyl-meso-2,6-diaminopimeloyl-D-alanyl-D-alanine. Undecaprenyl-diphospho-N-acetylmuramoyl-L-alanyl-D-glutamyl-meso-2,6-diaminopimeloyl-D-alanyl-D-alanine + UDP-N-acetyl-alpha-D-glucosamine <=> Undecaprenyl-diphospho-N-acetylmuramoyl-(N-acetylglucosamine)-L-alanyl-D-glutamyl-meso-2,6-diaminopimeloyl-D-alanyl-D-alanine + UDP (R05032, EC 2.4.1.227). Catalysed by UDP-N-acetylglucosamine--N-acetylmuramyl-(pentapeptide) pyrophosphoryl-undecaprenol N-acetylglucosamine transferase: murG (M1L67_05330).
* D-Glucuronolactone <=> D-Glucarate. D-Glucuronolactone + NAD+ + 2 H2O <=> D-Glucarate + NADH + H+ (R02957, EC 1.2.1.3). Catalysed by aldehyde dehydrogenase (NAD+): M1L67_06895.
* Indole-3-acetaldehyde <=> Indole-3-acetate. Indole-3-acetaldehyde + NAD+ + H2O <=> Indole-3-acetate + NADH + H+ (R02678, EC 1.2.1.3). Catalysed by aldehyde dehydrogenase (NAD+): M1L67_06895.
* dGDP <=> dGTP. dGTP + Pyruvate <=> dGDP + Phosphoenolpyruvate (R01858, EC 2.7.1.40). Catalysed by pyruvate kinase: pyk.
* dCDP <=> dCMP. ATP + dCMP <=> ADP + dCDP (R01665, EC 2.7.4.25). Catalysed by CMP/dCMP kinase: cmk.
* L-Alanine <=> D-Alanine (R00401, EC 5.1.1.1). Catalysed by alanine racemase: alr (M1L67_03855), alr (M1L67_09490).
* O-Phospho-L-serine <=> L-Cysteine. O-Phospho-L-serine + Hydrogen sulfide <=> L-Cysteine + Orthophosphate (R07274, EC 2.5.1.47). Catalysed by cysteine synthase: cysK.
* Trimethylamine <=> Betaine. Acetyl phosphate + Trimethylamine + Thioredoxin disulfide + H2O <=> Betaine + Orthophosphate + Thioredoxin (R07228, EC 1.21.4.4). Catalysed by glycine/sarcosine/betaine reductase complex component C subunit beta: grdC (M1L67_03260).
* Propanoate <=> Propanoyl phosphate. ATP + Propanoate <=> ADP + Propanoyl phosphate (R01353, EC 2.7.2.1). Catalysed by acetate kinase: M1L67_03085.
* D-Tagatose 6-phosphate <=> D-Tagatose 1,6-bisphosphate. D-Tagatose 6-phosphate + ATP <=> D-Tagatose 1,6-bisphosphate + ADP (R03236, EC 2.7.1.11). Catalysed by 6-phosphofructokinase 1: pfkA.
* D-Tagatose 6-phosphate <=> D-Tagatose 1,6-bisphosphate. CTP + D-Tagatose 6-phosphate <=> CDP + D-Tagatose 1,6-bisphosphate (R03237, EC 2.7.1.11). Catalysed by 6-phosphofructokinase 1: pfkA.
* D-Tagatose 6-phosphate <=> D-Tagatose 1,6-bisphosphate. UTP + D-Tagatose 6-phosphate <=> UDP + D-Tagatose 1,6-bisphosphate (R03238, EC 2.7.1.11). Catalysed by 6-phosphofructokinase 1: pfkA.
* D-Tagatose 6-phosphate <=> D-Tagatose 1,6-bisphosphate. ITP + D-Tagatose 6-phosphate <=> IDP + D-Tagatose 1,6-bisphosphate (R03239, EC 2.7.1.11). Catalysed by 6-phosphofructokinase 1: pfkA.
* 4-Aminobutyraldehyde <=> 4-Aminobutanoate. 4-Aminobutyraldehyde + NADP+ + H2O <=> 4-Aminobutanoate + NADPH + H+ (R01986, EC 1.2.1.3). Catalysed by aldehyde dehydrogenase (NAD+): M1L67_06895.
* 4-Aminobutyraldehyde <=> 4-Aminobutanoate. 4-Aminobutyraldehyde + NAD+ + H2O <=> 4-Aminobutanoate + NADH + H+ (R02549, EC 1.2.1.3). Catalysed by aldehyde dehydrogenase (NAD+): M1L67_06895.
* 3,4-Dihydroxymandelaldehyde <=> 3,4-Dihydroxyphenylethyleneglycol. 3,4-Dihydroxyphenylethyleneglycol + NAD+ <=> 3,4-Dihydroxymandelaldehyde + NADH + H+ (R04880, EC 1.1.1.1). Catalysed by acetaldehyde dehydrogenase / alcohol dehydrogenase: adhE.
* 3'-Phosphoadenylyl sulfate <=> Adenylyl sulfate. 3'-Phosphoadenylyl sulfate + H2O <=> Adenylyl sulfate + Orthophosphate (R00508, EC 3.1.3.7). Catalysed by bifunctional oligoribonuclease and PAP phosphatase NrnA: M1L67_04935.
* Galactitol <=> Galactitol 1-phosphate. Galactitol + Protein N(pi)-phospho-L-histidine <=> Galactitol 1-phosphate + Protein histidine (R05570, EC 2.7.1.200). Catalysed by galactitol PTS system EIIB component: M1L67_01625.
* sn-Glycerol 3-phosphate <=> Glycerol. ATP + Glycerol <=> ADP + sn-Glycerol 3-phosphate (R00847, EC 2.7.1.30). Catalysed by glycerol kinase: glpK (M1L67_02535).
* N-Acetyl-D-glucosamine 6-phosphate <=> D-Glucosamine 6-phosphate. N-Acetyl-D-glucosamine 6-phosphate + H2O <=> D-Glucosamine 6-phosphate + Acetate (R02059, EC 3.5.1.25). Catalysed by N-acetylglucosamine-6-phosphate deacetylase: nagA (M1L67_06835).
* CDP-diacylglycerol <=> Phosphatidylglycerophosphate. CDP-diacylglycerol + sn-Glycerol 3-phosphate <=> CMP + Phosphatidylglycerophosphate (R01801, EC 2.7.8.5). Catalysed by CDP-diacylglycerol---glycerol-3-phosphate 3-phosphatidyltransferase: pgsA (M1L67_03725).
* D-Glucose 6-phosphate <=> D-Fructose 6-phosphate (R00771, EC 5.3.1.9). Catalysed by glucose-6-phosphate isomerase: M1L67_01140.
* Peptide <=> L-Proline. Peptide + H2O <=> L-Proline + Peptide (R00135, EC 3.4.11.5). Catalysed by proline iminopeptidase: pip (M1L67_09350).
* L-Asparagine <=> L-Aspartate. ATP + L-Aspartate + Ammonia <=> AMP + Diphosphate + L-Asparagine (R00483, EC 6.3.1.1). Catalysed by aspartate--ammonia ligase: asnA (M1L67_05455).
* L-Asparagine <=> L-Aspartate. L-Asparagine + H2O <=> L-Aspartate + Ammonia (R00485, EC 3.5.1.1). Catalysed by L-asparaginase: M1L67_07850.
* L-Asparagine <=> L-Aspartate. ATP + L-Aspartate + L-Glutamine + H2O <=> AMP + Diphosphate + L-Asparagine + L-Glutamate (R00578, EC 6.3.5.4). Catalysed by asparagine synthase (glutamine-hydrolysing): asnB (M1L67_04900).
* Ethanol <=> Acetaldehyde. Ethanol + NAD+ <=> Acetaldehyde + NADH + H+ (R00754, EC 1.1.1.1). Catalysed by acetaldehyde dehydrogenase / alcohol dehydrogenase: adhE.
* Butanal <=> Butanoyl-CoA. Butanal + CoA + NAD+ <=> Butanoyl-CoA + NADH + H+ (R01172, EC 1.2.1.10). Catalysed by acetaldehyde dehydrogenase / alcohol dehydrogenase: adhE.
* Butanoylphosphate <=> Butanoic acid. ATP + Butanoic acid <=> ADP + Butanoylphosphate (R01688, EC 2.7.2.7). Catalysed by butyrate kinase: buk (M1L67_05940), buk (M1L67_08655).
* Imidazole-4-acetaldehyde <=> Imidazole-4-acetate. Imidazole-4-acetaldehyde + NAD+ + H2O <=> Imidazole-4-acetate + NADH + H+ (R04065, EC 1.2.1.3). Catalysed by aldehyde dehydrogenase (NAD+): M1L67_06895.
* Nicotinamide D-ribonucleotide <=> NAD+. ATP + Nicotinamide D-ribonucleotide <=> Diphosphate + NAD+ (R00137, EC 2.7.7.18). Catalysed by nicotinate-nucleotide adenylyltransferase: nadD.
* beta-D-Fructose 6-phosphate <=> alpha-D-Glucose 6-phosphate. alpha-D-Glucose 6-phosphate <=> beta-D-Fructose 6-phosphate (R02740, EC 5.3.1.9). Catalysed by glucose-6-phosphate isomerase: M1L67_01140.
* UDP-N-acetylmuramoyl-L-alanine <=> UDP-N-acetylmuramoyl-L-alanyl-D-glutamate. ATP + UDP-N-acetylmuramoyl-L-alanine + D-Glutamate <=> ADP + Orthophosphate + UDP-N-acetylmuramoyl-L-alanyl-D-glutamate (R02783, EC 6.3.2.9). Catalysed by UDP-N-acetylmuramoylalanine--D-glutamate ligase: murD (M1L67_05335).
* UDPMurNAc(oyl-L-Ala-D-gamma-Glu-L-Lys-D-Ala-D-Ala) <=> MurAc(oyl-L-Ala-D-gamma-Glu-L-Lys-D-Ala-D-Ala)-diphospho-undecaprenol. UDPMurNAc(oyl-L-Ala-D-gamma-Glu-L-Lys-D-Ala-D-Ala) + di-trans,poly-cis-Undecaprenyl phosphate <=> UMP + MurAc(oyl-L-Ala-D-gamma-Glu-L-Lys-D-Ala-D-Ala)-diphospho-undecaprenol (R05629, EC 2.7.8.13). Catalysed by phospho-N-acetylmuramoyl-pentapeptide-transferase: mraY.
* MurAc(oyl-L-Ala-D-gamma-Glu-L-Lys-D-Ala-D-Ala)-diphospho-undecaprenol <=> Undecaprenyl-diphospho-N-acetylmuramoyl-(N-acetylglucosamine)-L-alanyl-gamma-D-glutamyl-L-lysyl-D-alanyl-D-alanine. MurAc(oyl-L-Ala-D-gamma-Glu-L-Lys-D-Ala-D-Ala)-diphospho-undecaprenol + UDP-N-acetyl-alpha-D-glucosamine <=> Undecaprenyl-diphospho-N-acetylmuramoyl-(N-acetylglucosamine)-L-alanyl-gamma-D-glutamyl-L-lysyl-D-alanyl-D-alanine + UDP (R05662, EC 2.4.1.227). Catalysed by UDP-N-acetylglucosamine--N-acetylmuramyl-(pentapeptide) pyrophosphoryl-undecaprenol N-acetylglucosamine transferase: murG.
* 4-Trimethylammoniobutanal <=> 4-Trimethylammoniobutanoate. 4-Trimethylammoniobutanal + NAD+ + H2O <=> 4-Trimethylammoniobutanoate + NADH + H+ (R03283, EC 1.2.1.3). Catalysed by aldehyde dehydrogenase (NAD+): M1L67_06895.
* Carbamate <=> Carbamoyl phosphate. ATP + Carbamate <=> ADP + Carbamoyl phosphate (R01395, EC 6.3.5.5). Catalysed by carbamoyl-phosphate synthase large subunit: carB; carbamoyl-phosphate synthase small subunit: carA.
* D-Allose 6-phosphate <=> D-Allulose 6-phosphate (R09030, EC 5.3.1.6). Catalysed by ribose 5-phosphate isomerase B: rpiB.
* Hydrogen selenide <=> Selenophosphoric acid. ATP + Hydrogen selenide + H2O <=> AMP + Selenophosphoric acid + Orthophosphate (R03595, EC 2.7.9.3). Catalysed by selenide, water dikinase: selD (M1L67_06085).
* Selenophosphoric acid <=> L-Selenocysteinyl-tRNA(Sec). L-Seryl-tRNA(Sec) + Selenophosphoric acid <=> L-Selenocysteinyl-tRNA(Sec) + Orthophosphate (R08219, EC 2.9.1.1). Catalysed by L-seryl-tRNA(Ser) seleniumtransferase: selA (M1L67_06080).
* 5-Hydroxyindoleacetaldehyde <=> 5-Hydroxyindoleacetate. 5-Hydroxyindoleacetaldehyde + NAD+ + H2O <=> 5-Hydroxyindoleacetate + H+ + NADH (R04903, EC 1.2.1.3). Catalysed by aldehyde dehydrogenase (NAD+): M1L67_06895.
* trans-3-Chloroacrylic acid <=> trans-3-Chloroallyl aldehyde. trans-3-Chloroallyl aldehyde + H2O <=> trans-3-Chloroacrylic acid + 2 H+ (R05237, EC 1.2.1.3). Catalysed by aldehyde dehydrogenase (NAD+): M1L67_06895.
* trans-3-Chloroallyl aldehyde <=> trans-3-Chloro-2-propene-1-ol. trans-3-Chloro-2-propene-1-ol + NAD+ <=> trans-3-Chloroallyl aldehyde + NADH + H+ (R05233, EC 1.1.1.1). Catalysed by acetaldehyde dehydrogenase / alcohol dehydrogenase: adhE.
* cis-3-Chloroacrylic acid <=> cis-3-Chloroallyl aldehyde. cis-3-Chloroallyl aldehyde + H2O <=> cis-3-Chloroacrylic acid + 2 H+ (R05238, EC 1.2.1.3). Catalysed by aldehyde dehydrogenase (NAD+): M1L67_06895.
* cis-3-Chloroallyl aldehyde <=> cis-3-Chloro-2-propene-1-ol. cis-3-Chloro-2-propene-1-ol + NAD+ <=> cis-3-Chloroallyl aldehyde + NADH + H+ (R05234, EC 1.1.1.1). Catalysed by acetaldehyde dehydrogenase / alcohol dehydrogenase: adhE.
* Chloroacetic acid <=> Chloroacetaldehyde. Chloroacetaldehyde + NAD+ + H2O <=> Chloroacetic acid + NADH + H+ (R05286, EC 1.2.1.3). Catalysed by aldehyde dehydrogenase (NAD+): M1L67_06895.
* Cobalt-precorrin 3 <=> Cobalt-precorrin 4. Cobalt-precorrin 3 + S-Adenosyl-L-methionine <=> Cobalt-precorrin 4 + S-Adenosyl-L-homocysteine (R05809, EC 2.1.1.131). Catalysed by precorrin-3B C17-methyltransferase / cobalt-factor III methyltransferase: cobJ.
* Acyl-[acyl-carrier protein] <=> Acyl phosphate. Acyl-[acyl-carrier protein] + Orthophosphate <=> Acyl phosphate + Acyl-carrier protein (R12240, EC 2.3.1.274). Catalysed by phosphate acyltransferase: plsX (M1L67_03105).
* Acyl-[acyl-carrier protein] + Malonyl-[acyl-carrier protein] <=> 3-Oxoacyl-[acyl-carrier protein] + CO2 + Acyl-carrier protein (R02768, EC 2.3.1.179). Catalysed by 3-oxoacyl-[acyl-carrier-protein] synthase II: fabF.

## Other genes on the map
* M1L67_01460: F0F1 ATP synthase subunit A [K02108]
* atpE (M1L67_01465): F-type H+-transporting ATPase subunit c [K02110]
* atpA (M1L67_01480): F-type H+/Na+-transporting ATPase subunit alpha [K02111; EC 7.1.2.2, 7.2.2.1]
* atpD (M1L67_01490): F-type H+/Na+-transporting ATPase subunit beta [K02112; EC 7.1.2.2, 7.2.2.1]
* atpG (M1L67_01485): F-type H+-transporting ATPase subunit gamma [K02115]

This pathway is Metabolic pathways - Peptostreptococcus anaerobius.
KEGG pathway panb01100

## Modules complete in this genome
* Cysteine biosynthesis, serine => cysteine (M00021)
* Glycolysis, core module involving three-carbon compounds (M00002)
* Pentose phosphate pathway, non-oxidative phase, fructose-6P => ribose-5P (M00007)
* Coenzyme A biosynthesis, pantothenate => CoA (M00120)
* F-type ATPase, prokaryotes and chloroplasts (M00157)
* Phosphate acetyltransferase-acetate kinase pathway, acetyl-CoA => acetate (M00579)
* Fatty acid biosynthesis, elongation (M00083)
* Pyruvate oxidation, pyruvate => acetyl-CoA (M00307)
* UDP-GlcNAc biosynthesis, prokaryotes, Fru-6P => UDP-GlcNAc (M00909)
* UDP-MurNAc biosynthesis, Fru-6P => UDP-MurNAc (M00995)
* UDP-ManNAcA biosynthesis, UDP-GlcNAc => UDP-ManNAcA (M01014)
